One subsystem of Path2Models BMID000000140222, a genome-scale metabolic model of Escherichia coli str. K-12 substr. MG1655: 20 reactions and 38 genes.
The model assigns no subsystems; reactions are grouped by the KEGG pathway of their KEGG reaction, so a group may be only a fragment of its pathway. Arrows are two-way because the pipeline did not curate directions.

reaction | equation | compartment | EC | gene rule | PMID
Butanoyl-CoA:oxygen 2-oxidoreductase | H(+) + crotonoyl-CoA(4-) + FADH2 <=> H(+) + butanoyl-CoA + FAD | intracellular | 1.3.3.6, 1.3.8.1, 1.3.8.7, 1.3.99.-, 1.3.99.2, 1.3.99.3 | fadE | -
butanal:NAD+ oxidoreductase (CoA-acylating) | H(+) + NADH(2-) + butanoyl-CoA <=> butanal + CoA + NAD(+) | intracellular | 1.2.1.10, 1.2.1.57 | mhpF or adhE | -
(S)-3-Hydroxybutanoyl-CoA:NAD+ oxidoreductase | H(+) + NADH(2-) + acetoacetyl-CoA(4-) <=> (S)-3-hydroxybutanoyl-CoA(4-) + NAD(+) | intracellular | 1.1.1.157, 1.1.1.211, 1.1.1.35 | fadJ or fadB or paaH | -
(S)-3-Hydroxybutanoyl-CoA hydro-lyase | H2O + crotonoyl-CoA(4-) <=> (S)-3-hydroxybutanoyl-CoA(4-) | intracellular | 4.2.1.-, 4.2.1.116, 4.2.1.17, 4.2.1.55 | paaF or fadJ or fadB | -
(S)-3-Hydroxybutanoyl-CoA 3-epimerase | (R)-3-hydroxybutanoyl-CoA(4-) <=> (S)-3-hydroxybutanoyl-CoA(4-) | intracellular | 5.1.2.3 | fadJ or fadB | -
(S)-3-Hydroxybutanoyl-CoA:NADP+ oxidoreductase | H(+) + acetoacetyl-CoA(4-) + NADPH <=> (S)-3-hydroxybutanoyl-CoA(4-) + NADP(+) | intracellular | 1.1.1.157, 1.1.1.35 | paaH or fadJ or fadB | -
Succinate-semialdehyde:NADP+ oxidoreductase | 2 H(+) + succinate(2-) + NADPH <=> 4-oxobutanoate + H2O + NADP(+) | intracellular | 1.2.1.16, 1.2.1.79 | gabD | -
Succinate-semialdehyde:NAD+ oxidoreductase | 2 H(+) + NADH(2-) + succinate(2-) <=> 4-oxobutanoate + H2O + NAD(+) | intracellular | 1.2.1.16, 1.2.1.24 | gabD | -
(R)-Malate:NAD+ oxidoreductase (decarboxylating) | (R)-malate(2-) + NAD(+) <=> NADH(2-) + CO(2) + pyruvate | intracellular | 1.1.1.83 | dmlA | -
L-glutamate 1-carboxy-lyase (4-aminobutanoate-forming) | H(+) + L-glutamate <=> CO(2) + 4-aminobutanoate | intracellular | 4.1.1.15, 4.1.1.19 | gadB or gadA | -
4-aminobutanoate:2-oxoglutarate aminotransferase | 4-oxobutanoate + L-glutamate <=> 4-aminobutanoate + 2-oxoglutarate | intracellular | 2.6.1.19 | puuE or gabT | -
4-aminobutyrate transaminase (pyruvate dependent) | 4-oxobutanoate + L-alanine zwitterion <=> 4-aminobutanoate + pyruvate | intracellular | 2.6.1.-, 2.6.1.96 | puuE or gabT | -
pyruvate:pyruvate acetaldehydetransferase (decarboxylating) | H(+) + 2 pyruvate <=> CO(2) + 2-acetyllactate | intracellular | 2.2.1.6, 4.1.3.18 | ilvI or ilvH or ilvN or ilvB or ilvM | -
pyruvate:ferredoxin 2-oxidoreductase (CoA-acetylating) | H(+) + CO(2) + reduced ferredoxin + acetyl-CoA(4-) <=> CoA + oxidized ferredoxin + pyruvate | intracellular | 1.2.7.-, 1.2.7.1 | aceE or aceF or lpd or ybiW or pflB or tdcE or pflD or ydbK | -
Acetyl-CoA:formate C-acetyltransferase | CoA + pyruvate <=> acetyl-CoA(4-) + formate | intracellular | 1.97.1.4, 2.3.1.54 | ybiW or pflB or tdcE or pflD or aceE or aceF or lpd | -
Acetyl-CoA:acetyl-CoA C-acetyltransferase | CoA + acetoacetyl-CoA(4-) <=> 2 acetyl-CoA(4-) | intracellular | 2.3.1.16, 2.3.1.9 | atoB or yqeF | -
Butanoyl-CoA:acetate CoA-transferase | acetyl-CoA(4-) + butyrate <=> butanoyl-CoA + acetate | intracellular | 2.8.3.8 | atoD or atoA | -
Butanoyl-CoA:(acceptor) 2,3-oxidoreductase | H(+) + NADH(2-) + crotonoyl-CoA(4-) <=> butanoyl-CoA + NAD(+) | intracellular | 1.3.1.44, 1.3.8.1, 1.3.99.2 | fadE | -
Butanoate:CoA ligase (AMP-forming) | diphosphate(3-) + AMP + butanoyl-CoA <=> CoA + ATP + butyrate | intracellular | 6.2.1.2, 6.2.1.30 | atoD or atoA | -
Succinate:ubiquinone oxidoreductase | succinate(2-) + Ubiquinone <=> Ubiquinol + fumarate(2-) | intracellular | 1.3.5.1 | sdhC or sdhD or sdhA or sdhB or frdD or frdC or frdB or frdA | -

Subsystem: Butanoate metabolism